One subsystem of AGORA2 Escherichia coli 99 1753, a genome-scale metabolic model of Escherichia coli 99 1753, version 2.01: 1141 reactions (part 6 of 6).

- SCH 57871 Glucuronide [extracellular space] ⇌ SCH 57871 Glucuronide [periplasm]. SCH 57871 Glucuronide diffusion extracellular to periplasm, no gene assigned.
- H+ [periplasm] + SCH 57871 Glucuronide [periplasm] → H+ [cytosol] + SCH 57871 Glucuronide [cytosol]. Glucuronate transport in via proton symport SCH 57871 Glucuronide, periplasmatic, no gene assigned.
- SCH 57871 [cytosol] → SCH 57871 [periplasm]. beta-glucuronidase reaction product export SCH 57871, periplasmatic, no gene assigned.
- SCH 57871 [extracellular space] ⇌ SCH 57871 [periplasm]. SCH 57871 diffusion extracellular to periplasm, no gene assigned.
- selenite [extracellular space] ⇌ selenite [periplasm]. selenite diffusion extracellular to periplasm, no gene assigned.
- selenate [extracellular space] ⇌ selenate [periplasm]. selenate diffusion extracellular to periplasm, no gene assigned.
- D-serine [extracellular space] ⇌ D-serine [periplasm]. D-serine diffusion extracellular to periplasm, no gene assigned.
- H+ [periplasm] + D-serine [periplasm] ⇌ H+ [cytosol] + D-serine [cytosol]. d_Serine transport via proton symport, periplasmatic, no gene assigned.
- L-serine [extracellular space] ⇌ L-serine [periplasm]. L-serine diffusion extracellular to periplasm, no gene assigned.
- H+ [periplasm] + L-serine [periplasm] → H+ [cytosol] + L-serine [cytosol]. Major Facilitator (Mfs) Tcdb:2.A.18.8.1, periplasmatic, no gene assigned.
- L-serine [periplasm] ⇌ L-serine [cytosol]. Major Facilitator (Mfs) Tcdb:2.A.1.44.1, periplasmatic, no gene assigned.
- Nw 1689 Acyl Glucuronide [extracellular space] ⇌ Nw 1689 Acyl Glucuronide [periplasm]. Nw 1689 Acyl Glucuronide diffusion extracellular to periplasm, no gene assigned.
- H+ [periplasm] + Nw 1689 Acyl Glucuronide [periplasm] → H+ [cytosol] + Nw 1689 Acyl Glucuronide [cytosol]. Glucuronate transport in via proton symport Nw 1689 Acyl Glucuronide, periplasmatic, no gene assigned.
- Nw 1689 (N-Dealkylated Safinamide) [cytosol] → Nw 1689 (N-Dealkylated Safinamide) [periplasm]. beta-glucuronidase reaction product export Nw 1689 (N-Dealkylated Safinamide), periplasmatic, no gene assigned.
- Nw 1689 (N-Dealkylated Safinamide) [extracellular space] ⇌ Nw 1689 (N-Dealkylated Safinamide) [periplasm]. Nw 1689 (N-Dealkylated Safinamide) diffusion extracellular to periplasm, no gene assigned.
- Sulfathiazole Glucuronide [extracellular space] ⇌ Sulfathiazole Glucuronide [periplasm]. Sulfathiazole Glucuronide diffusion extracellular to periplasm, no gene assigned.
- H+ [periplasm] + Sulfathiazole Glucuronide [periplasm] → H+ [cytosol] + Sulfathiazole Glucuronide [cytosol]. Glucuronate transport in via proton symport Sulfathiazole Glucuronide, periplasmatic, no gene assigned.
- Sulfathiazole [cytosol] → Sulfathiazole [periplasm]. beta-glucuronidase reaction product export Sulfathiazole, periplasmatic, no gene assigned.
- Sulfathiazole [extracellular space] ⇌ Sulfathiazole [periplasm]. Sulfathiazole diffusion extracellular to periplasm, no gene assigned.
- Siroheme [extracellular space] ⇌ Siroheme [periplasm]. Siroheme diffusion extracellular to periplasm, no gene assigned.
- ATP [cytosol] + H2O [cytosol] + Siroheme [periplasm] → ADP [cytosol] + H+ [cytosol] + phosphate [cytosol] + Siroheme [cytosol]. Siroheme transport via ABC system, periplasmatic, no gene assigned.
- simvastatin-acyl-glucuronide [extracellular space] ⇌ simvastatin-acyl-glucuronide [periplasm]. simvastatin-acyl-glucuronide diffusion extracellular to periplasm, no gene assigned.
- H+ [periplasm] + simvastatin-acyl-glucuronide [periplasm] → H+ [cytosol] + simvastatin-acyl-glucuronide [cytosol]. Glucuronate transport in via proton symport simvastatin-acyl-glucuronide, periplasmatic, no gene assigned.
- 2-Sulfamoylacetylphenol Glucuronide [extracellular space] ⇌ 2-Sulfamoylacetylphenol Glucuronide [periplasm]. 2-Sulfamoylacetylphenol Glucuronide diffusion extracellular to periplasm, no gene assigned.
- H+ [periplasm] + 2-Sulfamoylacetylphenol Glucuronide [periplasm] → H+ [cytosol] + 2-Sulfamoylacetylphenol Glucuronide [cytosol]. Glucuronate transport in via proton symport 2-Sulfamoylacetylphenol Glucuronide, periplasmatic, no gene assigned.
- 2-Sulfamoylacetylphenol [cytosol] → 2-Sulfamoylacetylphenol [periplasm]. beta-glucuronidase reaction product export 2-Sulfamoylacetylphenol, periplasmatic, no gene assigned.
- 2-Sulfamoylacetylphenol [extracellular space] ⇌ 2-Sulfamoylacetylphenol [periplasm]. 2-Sulfamoylacetylphenol diffusion extracellular to periplasm, no gene assigned.
- simvastatin dihydroxy acid form [cytosol] → simvastatin dihydroxy acid form [periplasm]. beta-glucuronidase reaction product export simvastatin dihydroxy acid form, periplasmatic, no gene assigned.
- simvastatin dihydroxy acid form [extracellular space] ⇌ simvastatin dihydroxy acid form [periplasm]. simvastatin dihydroxy acid form diffusion extracellular to periplasm, no gene assigned.
- SN38 glucuronide [extracellular space] ⇌ SN38 glucuronide [periplasm]. SN38 glucuronide diffusion extracellular to periplasm, no gene assigned.
- H+ [periplasm] + SN38 glucuronide [periplasm] → H+ [cytosol] + SN38 glucuronide [cytosol]. Glucuronate transport in via proton symport SN38 glucuronide, periplasmatic, no gene assigned.
- SN-38 [cytosol] → SN-38 [periplasm]. beta-glucuronidase reaction product export SN-38 (active metabolite of irinotecan), periplasmatic, no gene assigned.
- SN-38 [extracellular space] ⇌ SN-38 [periplasm]. SN-38 diffusion extracellular to periplasm, no gene assigned.
- sulfate [extracellular space] ⇌ sulfate [periplasm]. sulfate diffusion extracellular to periplasm, no gene assigned.
- H+ [periplasm] + sulfate [periplasm] ⇌ H+ [cytosol] + sulfate [cytosol]. sulfate transport in via proton symport, periplasmatic, no gene assigned.
- ATP [cytosol] + H2O [cytosol] + sulfate [periplasm] → ADP [cytosol] + H+ [cytosol] + phosphate [cytosol] + sulfate [cytosol]. sulfate transport via ABC system, periplasmatic (EC 3.6.3.25), no gene assigned.
- Spermidine [extracellular space] ⇌ Spermidine [periplasm]. Spermidine diffusion extracellular to periplasm, no gene assigned.
- ATP [cytosol] + H2O [cytosol] + Spermidine [periplasm] → ADP [cytosol] + H+ [cytosol] + phosphate [cytosol] + Spermidine [cytosol]. spermidine transport via ABC system, periplasmatic (EC 3.6.3.31), no gene assigned.
- Sulfinpyrazone Glucuronide [extracellular space] ⇌ Sulfinpyrazone Glucuronide [periplasm]. Sulfinpyrazone Glucuronide diffusion extracellular to periplasm, no gene assigned.
- H+ [periplasm] + Sulfinpyrazone Glucuronide [periplasm] → H+ [cytosol] + Sulfinpyrazone Glucuronide [cytosol]. Glucuronate transport in via proton symport Sulfinpyrazone Glucuronide, periplasmatic, no gene assigned.
- Sulfinpyrazone Sulfone Glucuronide [extracellular space] ⇌ Sulfinpyrazone Sulfone Glucuronide [periplasm]. Sulfinpyrazone Sulfone Glucuronide diffusion extracellular to periplasm, no gene assigned.
- H+ [periplasm] + Sulfinpyrazone Sulfone Glucuronide [periplasm] → H+ [cytosol] + Sulfinpyrazone Sulfone Glucuronide [cytosol]. Glucuronate transport in via proton symport Sulfinpyrazone Sulfone Glucuronide, periplasmatic, no gene assigned.
- Sulfinpyrazone Sulfone [cytosol] → Sulfinpyrazone Sulfone [periplasm]. beta-glucuronidase reaction product export Sulfinpyrazone Sulfone, periplasmatic, no gene assigned.
- Sulfinpyrazone Sulfone [extracellular space] ⇌ Sulfinpyrazone Sulfone [periplasm]. Sulfinpyrazone Sulfone diffusion extracellular to periplasm, no gene assigned.
- Sulfinpyrazone [cytosol] → Sulfinpyrazone [periplasm]. beta-glucuronidase reaction product export Sulfinpyrazone, periplasmatic, no gene assigned.
- Sulfinpyrazone [extracellular space] ⇌ Sulfinpyrazone [periplasm]. Sulfinpyrazone diffusion extracellular to periplasm, no gene assigned.
- Sitagliptin M3 (Ether Glucuronide Conjugate Of A Hydroxylated Derivative) [extracellular space] ⇌ Sitagliptin M3 (Ether Glucuronide Conjugate Of A Hydroxylated Derivative) [periplasm]. Sitagliptin M3 (Ether Glucuronide Conjugate Of A Hydroxylated Derivative) diffusion extracellular to periplasm, no gene assigned.
- H+ [periplasm] + Sitagliptin M3 (Ether Glucuronide Conjugate Of A Hydroxylated Derivative) [periplasm] → H+ [cytosol] + Sitagliptin M3 (Ether Glucuronide Conjugate Of A Hydroxylated Derivative) [cytosol]. Glucuronate transport in via proton symport Sitagliptin M3 (Ether Glucuronide Conjugate Of A Hydroxylated Derivative), periplasm... <Preview truncated at 128 characters>, no gene assigned.
- Sitagliptin M4 (N-Carbomyl Glucuronide Conjugate) [extracellular space] ⇌ Sitagliptin M4 (N-Carbomyl Glucuronide Conjugate) [periplasm]. Sitagliptin M4 (N-Carbomyl Glucuronide Conjugate) diffusion extracellular to periplasm, no gene assigned.
- H+ [periplasm] + Sitagliptin M4 (N-Carbomyl Glucuronide Conjugate) [periplasm] → H+ [cytosol] + Sitagliptin M4 (N-Carbomyl Glucuronide Conjugate) [cytosol]. Glucuronate transport in via proton symport Sitagliptin M4 (N-Carbomyl Glucuronide Conjugate), periplasmatic, no gene assigned.
- Sitagliptin [cytosol] → Sitagliptin [periplasm]. beta-glucuronidase reaction product export Sitagliptin, periplasmatic, no gene assigned.
- Sitagliptin [extracellular space] ⇌ Sitagliptin [periplasm]. Sitagliptin diffusion extracellular to periplasm, no gene assigned.
- Sucrose [extracellular space] ⇌ Sucrose [periplasm]. Sucrose diffusion extracellular to periplasm, no gene assigned.
- Phosphoenolpyruvate [cytosol] + Sucrose [periplasm] → Pyruvate [cytosol] + Sucrose 6-phosphate [cytosol]. sucrose transport via PEP:Pyr PTS, periplasmatic, no gene assigned.
- sulfoacetate [extracellular space] ⇌ sulfoacetate [periplasm]. sulfoacetate diffusion extracellular to periplasm, no gene assigned.
- ATP [cytosol] + H2O [cytosol] + sulfoacetate [periplasm] → ADP [cytosol] + H+ [cytosol] + phosphate [cytosol] + sulfoacetate [cytosol]. sulfoacetate transport via ABC system, periplasmatic, no gene assigned.
- S-4-Hydroxywarfarin Glucuronate [extracellular space] ⇌ S-4-Hydroxywarfarin Glucuronate [periplasm]. S-4-Hydroxywarfarin Glucuronate diffusion extracellular to periplasm, no gene assigned.
- S-4-Hydroxywarfarin Glucuronate [periplasm] + H+ [periplasm] → S-4-Hydroxywarfarin Glucuronate [cytosol] + H+ [cytosol]. Glucuronate transport in via proton symport S-4-Hydroxywarfarin Glucuronate, periplasmatic, no gene assigned.
- S-4-Hydroxywarfarin [cytosol] → S-4-Hydroxywarfarin [periplasm]. beta-glucuronidase reaction product export S-4-Hydroxywarfarin, periplasmatic, no gene assigned.
- S-4-Hydroxywarfarin [extracellular space] ⇌ S-4-Hydroxywarfarin [periplasm]. S-4-Hydroxywarfarin diffusion extracellular to periplasm, no gene assigned.
- S-6-Hydroxywarfarin Glucuronate [extracellular space] ⇌ S-6-Hydroxywarfarin Glucuronate [periplasm]. S-6-Hydroxywarfarin Glucuronate diffusion extracellular to periplasm, no gene assigned.
- S-6-Hydroxywarfarin Glucuronate [periplasm] + H+ [periplasm] → S-6-Hydroxywarfarin Glucuronate [cytosol] + H+ [cytosol]. Glucuronate transport in via proton symport S-6-Hydroxywarfarin Glucuronate, periplasmatic, no gene assigned.
- S-6-Hydroxywarfarin [cytosol] → S-6-Hydroxywarfarin [periplasm]. beta-glucuronidase reaction product export S-6-Hydroxywarfarin, periplasmatic, no gene assigned.
- S-6-Hydroxywarfarin [extracellular space] ⇌ S-6-Hydroxywarfarin [periplasm]. S-6-Hydroxywarfarin diffusion extracellular to periplasm, no gene assigned.
- D-Tagaturonate [extracellular space] ⇌ D-Tagaturonate [periplasm]. D-Tagaturonate diffusion extracellular to periplasm, no gene assigned.
- ATP [cytosol] + H2O [cytosol] + D-Tagaturonate [periplasm] → ADP [cytosol] + H+ [cytosol] + phosphate [cytosol] + D-Tagaturonate [cytosol]. D-Tagaturonate transport via ABC system, periplasmatic, no gene assigned.
- N-(2-Methyl-3-Chlorophenyl)-Anthranilic Acid [extracellular space] ⇌ N-(2-Methyl-3-Chlorophenyl)-Anthranilic Acid [periplasm]. N-(2-Methyl-3-Chlorophenyl)-Anthranilic Acid diffusion extracellular to periplasm, no gene assigned.
- H+ [periplasm] + N-(2-Methyl-3-Chlorophenyl)-Anthranilic Acid [periplasm] → H+ [cytosol] + N-(2-Methyl-3-Chlorophenyl)-Anthranilic Acid [cytosol]. Glucuronate transport in via proton symport N-(2-Methyl-3-Chlorophenyl)-Anthranilic Acid, periplasmatic, no gene assigned.
- Taurine [extracellular space] ⇌ Taurine [periplasm]. Taurine diffusion extracellular to periplasm, no gene assigned.
- ATP [cytosol] + H2O [cytosol] + Taurine [periplasm] → ADP [cytosol] + H+ [cytosol] + phosphate [cytosol] + Taurine [cytosol]. taurine transport via ABC system, periplasmatic (EC 3.6.3.36), no gene assigned.
- taurocholate [extracellular space] ⇌ taurocholate [periplasm]. Taurocholate diffusion extracellular to periplasm, no gene assigned.
- taurochenodeoxycholate [extracellular space] ⇌ taurochenodeoxycholate [periplasm]. taurochenodeoxycholate diffusion extracellular to periplasm, no gene assigned.
- Taurodeoxycholic acid [extracellular space] ⇌ Taurodeoxycholic acid [periplasm]. Taurodeoxycholic acid diffusion extracellular to periplasm, no gene assigned.
- Troglitazone Glucuronide [extracellular space] ⇌ Troglitazone Glucuronide [periplasm]. Troglitazone Glucuronide diffusion extracellular to periplasm, no gene assigned.
- H+ [periplasm] + Troglitazone Glucuronide [periplasm] → H+ [cytosol] + Troglitazone Glucuronide [cytosol]. Glucuronate transport in via proton symport Troglitazone Glucuronide, periplasmatic, no gene assigned.
- Troglitazone [cytosol] → Troglitazone [periplasm]. beta-glucuronidase reaction product export Troglitazone, periplasmatic, no gene assigned.
- Troglitazone [extracellular space] ⇌ Troglitazone [periplasm]. Troglitazone diffusion extracellular to periplasm, no gene assigned.
- 5,6,7,8-Tetrahydrofolate [cytosol] → 5,6,7,8-Tetrahydrofolate [periplasm]. Tetrahydrofolate secretion, periplasmatic, no gene assigned.
- 5,6,7,8-Tetrahydrofolate [extracellular space] ⇌ 5,6,7,8-Tetrahydrofolate [periplasm]. 5,6,7,8-Tetrahydrofolate diffusion extracellular to periplasm, no gene assigned.
- Thiamin [extracellular space] ⇌ Thiamin [periplasm]. Thiamin diffusion extracellular to periplasm, no gene assigned.
- ATP [cytosol] + H2O [cytosol] + Thiamin [periplasm] → ADP [cytosol] + H+ [cytosol] + phosphate [cytosol] + Thiamin [cytosol]. thiamine transport via ABC system, periplasmatic, no gene assigned.
- Thiamin [cytosol] → Thiamin [periplasm]. Thiamine export via diffusion, periplasmatic, no gene assigned.
- L-threonine [extracellular space] ⇌ L-threonine [periplasm]. L-threonine diffusion extracellular to periplasm, no gene assigned.
- H+ [periplasm] + L-threonine [periplasm] ⇌ H+ [cytosol] + L-threonine [cytosol]. L-threonine reversible transport via proton symport, periplasmatic, no gene assigned.
- thiomethyl-sulphoxide-conjugate-acetaminophen [cytosol] → thiomethyl-sulphoxide-conjugate-acetaminophen [periplasm]. beta-glucuronidase reaction product export thiomethyl-sulphoxide-conjugate-acetaminophen, periplasmatic, no gene assigned.
- thiomethyl-sulphoxide-conjugate-acetaminophen [extracellular space] ⇌ thiomethyl-sulphoxide-conjugate-acetaminophen [periplasm]. thiomethyl-sulphoxide-conjugate-acetaminophen diffusion extracellular to periplasm, no gene assigned.
- Thymidine [extracellular space] ⇌ Thymidine [periplasm]. Thymidine diffusion extracellular to periplasm, no gene assigned.
- H+ [periplasm] + Thymidine [periplasm] ⇌ H+ [cytosol] + Thymidine [cytosol]. Thymidine Transport in via Proton Symport Reversible, periplasmatic, no gene assigned.
- Sodium [periplasm] + Thymidine [periplasm] → Sodium [cytosol] + Thymidine [cytosol]. Thymidine Transport in via Sodium Symport, periplasmatic, no gene assigned.
- Tolfenamic Acid 1A [cytosol] → Tolfenamic Acid 1A [periplasm]. beta-glucuronidase reaction product export Tolfenamic Acid 1A, periplasmatic, no gene assigned.
- Tolfenamic Acid 1A [extracellular space] ⇌ Tolfenamic Acid 1A [periplasm]. Tolfenamic Acid 1A diffusion extracellular to periplasm, no gene assigned.
- Tolfenamic Acid 1B [cytosol] → Tolfenamic Acid 1B [periplasm]. beta-glucuronidase reaction product export Tolfenamic Acid 1B, periplasmatic, no gene assigned.
- Tolfenamic Acid 1B [extracellular space] ⇌ Tolfenamic Acid 1B [periplasm]. Tolfenamic Acid 1B diffusion extracellular to periplasm, no gene assigned.
- Tolfenamic Acid 1X [cytosol] → Tolfenamic Acid 1X [periplasm]. beta-glucuronidase reaction product export Tolfenamic Acid 1X, periplasmatic, no gene assigned.
- Tolfenamic Acid 1X [extracellular space] ⇌ Tolfenamic Acid 1X [periplasm]. Tolfenamic Acid 1X diffusion extracellular to periplasm, no gene assigned.
- Tolfenamic Acid 2A [cytosol] → Tolfenamic Acid 2A [periplasm]. beta-glucuronidase reaction product export Tolfenamic Acid 2A, periplasmatic, no gene assigned.
- Tolfenamic Acid 2A [extracellular space] ⇌ Tolfenamic Acid 2A [periplasm]. Tolfenamic Acid 2A diffusion extracellular to periplasm, no gene assigned.
- Tolfenamic Acid 2 [cytosol] → Tolfenamic Acid 2 [periplasm]. beta-glucuronidase reaction product export Tolfenamic Acid 2, periplasmatic, no gene assigned.
- Tolfenamic Acid 2 [extracellular space] ⇌ Tolfenamic Acid 2 [periplasm]. Tolfenamic Acid 2 diffusion extracellular to periplasm, no gene assigned.
- Tolfenamic Acid 3 [cytosol] → Tolfenamic Acid 3 [periplasm]. beta-glucuronidase reaction product export Tolfenamic Acid 3, periplasmatic, no gene assigned.
- Tolfenamic Acid 3 [extracellular space] ⇌ Tolfenamic Acid 3 [periplasm]. Tolfenamic Acid 3 diffusion extracellular to periplasm, no gene assigned.
- Tolfenamic Acid 4 [cytosol] → Tolfenamic Acid 4 [periplasm]. beta-glucuronidase reaction product export Tolfenamic Acid 4, periplasmatic, no gene assigned.
- Tolfenamic Acid 4 [extracellular space] ⇌ Tolfenamic Acid 4 [periplasm]. Tolfenamic Acid 4 diffusion extracellular to periplasm, no gene assigned.
- N-(2-Hydroxymethyl-3-Chlorophenyl)-Anthranilic Acid [extracellular space] ⇌ N-(2-Hydroxymethyl-3-Chlorophenyl)-Anthranilic Acid [periplasm]. N-(2-Hydroxymethyl-3-Chlorophenyl)-Anthranilic Acid  diffusion extracellular to periplasm, no gene assigned.
- H+ [periplasm] + N-(2-Hydroxymethyl-3-Chlorophenyl)-Anthranilic Acid [periplasm] → H+ [cytosol] + N-(2-Hydroxymethyl-3-Chlorophenyl)-Anthranilic Acid [cytosol]. Glucuronate transport in via proton symport N-(2-Hydroxymethyl-3-Chlorophenyl)-Anthranilic Acid, periplasmatic, no gene assigned.
- N-(2-Hydroxymethyl-3-Chloro-4-Hydroxyphenyl)-Anthranilic Acid [extracellular space] ⇌ N-(2-Hydroxymethyl-3-Chloro-4-Hydroxyphenyl)-Anthranilic Acid [periplasm]. N-(2-Hydroxymethyl-3-Chloro-4-Hydroxyphenyl)-Anthranilic Acid  diffusion extracellular to periplasm, no gene assigned.
- H+ [periplasm] + N-(2-Hydroxymethyl-3-Chloro-4-Hydroxyphenyl)-Anthranilic Acid [periplasm] → H+ [cytosol] + N-(2-Hydroxymethyl-3-Chloro-4-Hydroxyphenyl)-Anthranilic Acid [cytosol]. Glucuronate transport in via proton symport N-(2-Hydroxymethyl-3-Chloro-4-Hydroxyphenyl)-Anthranilic Acid, periplasmatic, no gene assigned.
- N-(2-Formyl-3-Chlorophenyl) Anthranilic Acid [extracellular space] ⇌ N-(2-Formyl-3-Chlorophenyl) Anthranilic Acid [periplasm]. N-(2-Formyl-3-Chlorophenyl) Anthranilic Acid  diffusion extracellular to periplasm, no gene assigned.
- H+ [periplasm] + N-(2-Formyl-3-Chlorophenyl) Anthranilic Acid [periplasm] → H+ [cytosol] + N-(2-Formyl-3-Chlorophenyl) Anthranilic Acid [cytosol]. Glucuronate transport in via proton symport N-(2-Formyl-3-Chlorophenyl) Anthranilic Acid, periplasmatic, no gene assigned.
- Tolfenamic Acid M4A [extracellular space] ⇌ Tolfenamic Acid M4A [periplasm]. Tolfenamic Acid M4A diffusion extracellular to periplasm, no gene assigned.
- H+ [periplasm] + Tolfenamic Acid M4A [periplasm] → H+ [cytosol] + Tolfenamic Acid M4A [cytosol]. Glucuronate transport in via proton symport Tolfenamic Acid M4A, periplasmatic, no gene assigned.
- N-(2-Methyl-3- Chloro-4-Hydroxyphenyl)-Anthranilic Acid [extracellular space] ⇌ N-(2-Methyl-3- Chloro-4-Hydroxyphenyl)-Anthranilic Acid [periplasm]. N-(2-Methyl-3- Chloro-4-Hydroxyphenyl)-Anthranilic Acid  diffusion extracellular to periplasm, no gene assigned.
- H+ [periplasm] + N-(2-Methyl-3- Chloro-4-Hydroxyphenyl)-Anthranilic Acid [periplasm] → H+ [cytosol] + N-(2-Methyl-3- Chloro-4-Hydroxyphenyl)-Anthranilic Acid [cytosol]. Glucuronate transport in via proton symport N-(2-Methyl-3- Chloro-4-Hydroxyphenyl)-Anthranilic Acid, periplasmatic, no gene assigned.
- Tolfenamic Acid M5A [extracellular space] ⇌ Tolfenamic Acid M5A [periplasm]. Tolfenamic Acid M5A diffusion extracellular to periplasm, no gene assigned.
- H+ [periplasm] + Tolfenamic Acid M5A [periplasm] → H+ [cytosol] + Tolfenamic Acid M5A [cytosol]. Glucuronate transport in via proton symport Tolfenamic Acid M5A, periplasmatic, no gene assigned.
- Tolfenamic Acid M5B [extracellular space] ⇌ Tolfenamic Acid M5B [periplasm]. Tolfenamic Acid M5B diffusion extracellular to periplasm, no gene assigned.
- H+ [periplasm] + Tolfenamic Acid M5B [periplasm] → H+ [cytosol] + Tolfenamic Acid M5B [cytosol]. Glucuronate transport in via proton symport Tolfenamic Acid M5B, periplasmatic, no gene assigned.
- N-(2-Methyl-3-Chloro-5-Hydroxyphenyl)-Anthranilic Acid [extracellular space] ⇌ N-(2-Methyl-3-Chloro-5-Hydroxyphenyl)-Anthranilic Acid [periplasm]. N-(2-Methyl-3-Chloro-5-Hydroxyphenyl)-Anthranilic Acid  diffusion extracellular to periplasm, no gene assigned.
- H+ [periplasm] + N-(2-Methyl-3-Chloro-5-Hydroxyphenyl)-Anthranilic Acid [periplasm] → H+ [cytosol] + N-(2-Methyl-3-Chloro-5-Hydroxyphenyl)-Anthranilic Acid [cytosol]. Glucuronate transport in via proton symport N-(2-Methyl-3-Chloro-5-Hydroxyphenyl)-Anthranilic Acid, periplasmatic, no gene assigned.
- N-(2-Methyl-3-Chloro-5-Hydroxyphenyl)-Anthranilic Acid [cytosol] → N-(2-Methyl-3-Chloro-5-Hydroxyphenyl)-Anthranilic Acid [periplasm]. beta-glucuronidase reaction product export N-(2-Methyl-3-Chloro-5-Hydroxyphenyl)-Anthranilic Acid, periplasmatic, no gene assigned.
- N-(2-Carboxy-3-Chlorophenyl)-Anthranilic Acid [extracellular space] ⇌ N-(2-Carboxy-3-Chlorophenyl)-Anthranilic Acid [periplasm]. N-(2-Carboxy-3-Chlorophenyl)-Anthranilic Acid  diffusion extracellular to periplasm, no gene assigned.
- H+ [periplasm] + N-(2-Carboxy-3-Chlorophenyl)-Anthranilic Acid [periplasm] → H+ [cytosol] + N-(2-Carboxy-3-Chlorophenyl)-Anthranilic Acid [cytosol]. Glucuronate transport in via proton symport N-(2-Carboxy-3-Chlorophenyl)-Anthranilic Acid, periplasmatic, no gene assigned.
- N-(2-Methyl-3-Chloro-4-Metoxyphenyl)-Anthranilic Acid [extracellular space] ⇌ N-(2-Methyl-3-Chloro-4-Metoxyphenyl)-Anthranilic Acid [periplasm]. N-(2-Methyl-3-Chloro-4-Metoxyphenyl)-Anthranilic Acid  diffusion extracellular to periplasm, no gene assigned.
- H+ [periplasm] + N-(2-Methyl-3-Chloro-4-Metoxyphenyl)-Anthranilic Acid [periplasm] → H+ [cytosol] + N-(2-Methyl-3-Chloro-4-Metoxyphenyl)-Anthranilic Acid [cytosol]. Glucuronate transport in via proton symport N-(2-Methyl-3-Chloro-4-Metoxyphenyl)-Anthranilic Acid, periplasmatic, no gene assigned.
- Tolfenamic Acid [cytosol] → Tolfenamic Acid [periplasm]. beta-glucuronidase reaction product export Tolfenamic Acid, periplasmatic, no gene assigned.
- Tolfenamic Acid [extracellular space] ⇌ Tolfenamic Acid [periplasm]. Tolfenamic Acid diffusion extracellular to periplasm, no gene assigned.
- Telmisartan Glucuronide [extracellular space] ⇌ Telmisartan Glucuronide [periplasm]. Telmisartan Glucuronide diffusion extracellular to periplasm, no gene assigned.
- H+ [periplasm] + Telmisartan Glucuronide [periplasm] → H+ [cytosol] + Telmisartan Glucuronide [cytosol]. Glucuronate transport in via proton symport Telmisartan Glucuronide, periplasmatic, no gene assigned.
- Telmisartan [cytosol] → Telmisartan [periplasm]. beta-glucuronidase reaction product export Telmisartan, periplasmatic, no gene assigned.
- Telmisartan [extracellular space] ⇌ Telmisartan [periplasm]. Telmisartan diffusion extracellular to periplasm, no gene assigned.
- thiomethyl-conjugate-acetaminophen [cytosol] → thiomethyl-conjugate-acetaminophen [periplasm]. beta-glucuronidase reaction product export thiomethyl-conjugate-acetaminophen, periplasmatic, no gene assigned.
- thiomethyl-conjugate-acetaminophen [extracellular space] ⇌ thiomethyl-conjugate-acetaminophen [periplasm]. thiomethyl-conjugate-acetaminophen diffusion extracellular to periplasm, no gene assigned.
- Trimethylamine N-oxide [extracellular space] ⇌ Trimethylamine N-oxide [periplasm]. Trimethylamine N-oxide diffusion extracellular to periplasm, no gene assigned.
- trimethylamine [extracellular space] ⇌ trimethylamine [periplasm]. trimethylamine diffusion extracellular to periplasm, no gene assigned.
- Tolcapone N-Acetyl Amino Glucuronide [extracellular space] ⇌ Tolcapone N-Acetyl Amino Glucuronide [periplasm]. Tolcapone N-Acetyl Amino Glucuronide diffusion extracellular to periplasm, no gene assigned.
- H+ [periplasm] + Tolcapone N-Acetyl Amino Glucuronide [periplasm] → H+ [cytosol] + Tolcapone N-Acetyl Amino Glucuronide [cytosol]. Glucuronate transport in via proton symport Tolcapone N-Acetyl Amino Glucuronide, periplasmatic, no gene assigned.
- Tolcapone N-Acetyl Amino Metabolite [cytosol] → Tolcapone N-Acetyl Amino Metabolite [periplasm]. beta-glucuronidase reaction product export Tolcapone N-Acetyl Amino Metabolite, periplasmatic, no gene assigned.
- Tolcapone N-Acetyl Amino Metabolite [extracellular space] ⇌ Tolcapone N-Acetyl Amino Metabolite [periplasm]. Tolcapone N-Acetyl Amino Metabolite diffusion extracellular to periplasm, no gene assigned.
- Tolcapone Amine Glucuronide [extracellular space] ⇌ Tolcapone Amine Glucuronide [periplasm]. Tolcapone Amine Glucuronide diffusion extracellular to periplasm, no gene assigned.
- H+ [periplasm] + Tolcapone Amine Glucuronide [periplasm] → H+ [cytosol] + Tolcapone Amine Glucuronide [cytosol]. Glucuronate transport in via proton symport Tolcapone Amine Glucuronide, periplasmatic, no gene assigned.
- Tolcapone Amine Derivative [cytosol] → Tolcapone Amine Derivative [periplasm]. beta-glucuronidase reaction product export Tolcapone Amine Derivative, periplasmatic, no gene assigned.
- Tolcapone Amine Derivative [extracellular space] ⇌ Tolcapone Amine Derivative [periplasm]. Tolcapone Amine Derivative diffusion extracellular to periplasm, no gene assigned.
- Tolcapone 3-Beta-D-Glucuronide [extracellular space] ⇌ Tolcapone 3-Beta-D-Glucuronide [periplasm]. Tolcapone 3-Beta-D-Glucuronide diffusion extracellular to periplasm, no gene assigned.
- H+ [periplasm] + Tolcapone 3-Beta-D-Glucuronide [periplasm] → H+ [cytosol] + Tolcapone 3-Beta-D-Glucuronide [cytosol]. Glucuronate transport in via proton symport Tolcapone 3-Beta-D-Glucuronide, periplasmatic, no gene assigned.
- Tolcapone [cytosol] → Tolcapone [periplasm]. beta-glucuronidase reaction product export Tolcapone?Ñ?è, periplasmatic, no gene assigned.
- Tolcapone [extracellular space] ⇌ Tolcapone [periplasm]. Tolcapone?Ñ?è diffusion extracellular to periplasm, no gene assigned.
- Tempol Hydroxylamine [cytosol] → Tempol Hydroxylamine [periplasm]. beta-glucuronidase reaction product export Tempol Hydroxylamine, periplasmatic, no gene assigned.
- Tempol Hydroxylamine [extracellular space] ⇌ Tempol Hydroxylamine [periplasm]. Tempol Hydroxylamine diffusion extracellular to periplasm, no gene assigned.
- Tempol 1-O-Glucuronide And 4-O-Glucoside [extracellular space] ⇌ Tempol 1-O-Glucuronide And 4-O-Glucoside [periplasm]. Tempol 1-O-Glucuronide And 4-O-Glucoside diffusion extracellular to periplasm, no gene assigned.
- H+ [periplasm] + Tempol 1-O-Glucuronide And 4-O-Glucoside [periplasm] → H+ [cytosol] + Tempol 1-O-Glucuronide And 4-O-Glucoside [cytosol]. Glucuronate transport in via proton symport Tempol 1-O-Glucuronide And 4-O-Glucoside, periplasmatic, no gene assigned.
- Tempol 4-O-Glucuronide [extracellular space] ⇌ Tempol 4-O-Glucuronide [periplasm]. Tempol 4-O-Glucuronide diffusion extracellular to periplasm, no gene assigned.
- H+ [periplasm] + Tempol 4-O-Glucuronide [periplasm] → H+ [cytosol] + Tempol 4-O-Glucuronide [cytosol]. Glucuronate transport in via proton symport Tempol 4-O-Glucuronide, periplasmatic, no gene assigned.
- Tempol 4-O-Glucoside [cytosol] → Tempol 4-O-Glucoside [periplasm]. beta-glucuronidase reaction product export Tempol 4-O-Glucoside, periplasmatic, no gene assigned.
- Tempol 4-O-Glucoside [extracellular space] ⇌ Tempol 4-O-Glucoside [periplasm]. Tempol 4-O-Glucoside diffusion extracellular to periplasm, no gene assigned.
- Trehalose [extracellular space] ⇌ Trehalose [periplasm]. Trehalose diffusion extracellular to periplasm, no gene assigned.
- Phosphoenolpyruvate [cytosol] + Trehalose [periplasm] → Pyruvate [cytosol] + alpha,alpha-Trehalose 6-phosphate [cytosol]. trehalose transport via PEP:Pyr PTS, periplasmatic (EC 2.7.1.69), no gene assigned.
- L-tryptophan [extracellular space] ⇌ L-tryptophan [periplasm]. L-tryptophan diffusion extracellular to periplasm, no gene assigned.
- H+ [periplasm] + L-tryptophan [periplasm] ⇌ H+ [cytosol] + L-tryptophan [cytosol]. L-tryptophan reversible transport via proton symport, periplasmatic, no gene assigned.
- thiomethyl-sulphoxide-acetaminophen-glucuronide [extracellular space] ⇌ thiomethyl-sulphoxide-acetaminophen-glucuronide [periplasm]. thiomethyl-sulphoxide-acetaminophen-glucuronide diffusion extracellular to periplasm, no gene assigned.
- H+ [periplasm] + thiomethyl-sulphoxide-acetaminophen-glucuronide [periplasm] → H+ [cytosol] + thiomethyl-sulphoxide-acetaminophen-glucuronide [cytosol]. Glucuronate transport in via proton symport thiomethyl-sulphoxide-acetaminophen-glucuronide, periplasmatic, no gene assigned.
- thiosulfate(2-) [extracellular space] ⇌ thiosulfate(2-) [periplasm]. thiosulfate(2-) diffusion extracellular to periplasm, no gene assigned.
- ATP [cytosol] + H2O [cytosol] + thiosulfate(2-) [periplasm] → ADP [cytosol] + H+ [cytosol] + phosphate [cytosol] + thiosulfate(2-) [cytosol]. thiosulfate transport via ABC system, periplasmatic (EC 3.6.3.25), no gene assigned.
- tetradecanoate (n-C14:0) [extracellular space] ⇌ tetradecanoate (n-C14:0) [periplasm]. tetradecanoate (n-C14:0) diffusion extracellular to periplasm, no gene assigned.
- H+ [periplasm] + tetradecanoate (n-C14:0) [periplasm] → H+ [cytosol] + tetradecanoate (n-C14:0) [cytosol]. Tetradecanoate transport via proton symport, periplasmatic, no gene assigned.
- L-tyrosine [extracellular space] ⇌ L-tyrosine [periplasm]. L-tyrosine diffusion extracellular to periplasm, no gene assigned.
- H+ [periplasm] + L-tyrosine [periplasm] ⇌ H+ [cytosol] + L-tyrosine [cytosol]. L-tyrosine reversible transport via proton symport, periplasmatic, no gene assigned.
- uracil [extracellular space] ⇌ uracil [periplasm]. uracil diffusion extracellular to periplasm, no gene assigned.
- H+ [periplasm] + uracil [periplasm] → H+ [cytosol] + uracil [cytosol]. uracil transport in via proton symport, periplasmatic, no gene assigned.
- Uridine [extracellular space] ⇌ Uridine [periplasm]. Uridine diffusion extracellular to periplasm, no gene assigned.
- H+ [periplasm] + Uridine [periplasm] ⇌ H+ [cytosol] + Uridine [cytosol]. Uridine Transport in via Proton Symport Reversible, periplasmatic, no gene assigned.
- Sodium [periplasm] + Uridine [periplasm] → Sodium [cytosol] + Uridine [cytosol]. Uridine Transport in via Sodium Symport, periplasmatic, no gene assigned.
- L-valine [extracellular space] ⇌ L-valine [periplasm]. L-valine diffusion extracellular to periplasm, no gene assigned.
- ATP [cytosol] + H2O [cytosol] + L-valine [periplasm] → ADP [cytosol] + H+ [cytosol] + phosphate [cytosol] + L-valine [cytosol]. L-valine transport via ABC system, periplasmatic, no gene assigned.
- H+ [periplasm] + L-valine [periplasm] ⇌ H+ [cytosol] + L-valine [cytosol]. L-valine reversible transport via proton symport, periplasmatic, no gene assigned.
- Xanthine [extracellular space] ⇌ Xanthine [periplasm]. Xanthine diffusion extracellular to periplasm, no gene assigned.
- H+ [periplasm] + Xanthine [periplasm] → H+ [cytosol] + Xanthine [cytosol]. xanthine transport in via proton symport, periplasmatic, no gene assigned.
- aldehydo-D-xylose [extracellular space] ⇌ aldehydo-D-xylose [periplasm]. aldehydo-D-xylose diffusion extracellular to periplasm, no gene assigned.
- ATP [cytosol] + H2O [cytosol] + aldehydo-D-xylose [periplasm] → ADP [cytosol] + H+ [cytosol] + phosphate [cytosol] + aldehydo-D-xylose [cytosol]. D-xylose transport via ABC system, periplasmatic, no gene assigned.
- aldehydo-D-xylose [periplasm] ⇌ aldehydo-D-xylose [cytosol]. D-Xylose Reversible Transport, periplasmatic, no gene assigned.
- Zinc [extracellular space] ⇌ Zinc [periplasm]. Zinc diffusion extracellular to periplasm, no gene assigned.
- ATP [cytosol] + H2O [cytosol] + Zinc [periplasm] → ADP [cytosol] + H+ [cytosol] + phosphate [cytosol] + Zinc [cytosol]. zinc transport via ABC system, periplasmatic (EC 3.6.3.5), no gene assigned.

Subsystem: Transport, periplasmatic